Generated by homology with MetaCyc database (JunGeng/Microbiota-D3): pyrimidine deoxyribonucleosides salvage
Organism: Bacteroides uniformis ATCC 8492
3 reactions and 2 genes.

1. 2'-deoxyuridine kinase;2''-deoxyuridine kinase;2'-deoxyuridinee kinase (DURIDKI-RXN), EC 2.7.1.145, 2.7.1.21
   ATP + 2'-deoxyuridine → ADP + dUMP + H+  (system)
   Genes: QWU49_RS07330

2. dTMP synthase;thymidylate synthase;5,10-methylenetetrahydrofolate:dUMP C-methyltransferase (THYMIDYLATESYN-RXN), EC 2.1.1.45
   dUMP + (-)CH2H4folate → DIHYDROFOLATE-GLU-N + dTMP  (system)
   Genes: QWU49_RS18800

3. thymidine kinase (THYKI-RXN), EC 2.7.1.145, 2.7.1.21
   ATP + thymidine → ADP + H+ + dTMP  (system)
   Genes: QWU49_RS07330

Genes: QWU49_RS07330, QWU49_RS18800